Inositol phosphate metabolism in Escherichia coli 2749250
Subsystem of AGORA2 Escherichia coli 2749250, a genome-scale metabolic model of Escherichia coli 2749250, version 2.01. It holds 9 reactions and 9 genes.

- Water + 1-phosphatidyl-1D-myo-inositol 3,4-bisphosphate(5-) => 1-phosphatidyl-1D-myo-inositol 3-phosphate(3-) + hydrogenphosphate in the cytosol. 1-Phosphatidyl-1D-Myo-Inositol-3, 4-Bisphosphate 4-Phosphohydrolase (EC 3.1.3.66), encoded by EC2749250_RS02570.
- ATP + 1D-myo-inositol 1,4,5-trisphosphate(6-) => ADP + proton + 1D-myo-inositol 1,3,4,5-tetrakisphosphate(8-) in the cytosol. Inositol-1, 4, 5-Trisphosphate 3-Kinase, encoded by WP_000570540.1 or EC2749250_RS19145.
- Water + 1D-myo-inositol 1-phosphate(2-) => myo-inositol + hydrogenphosphate in the cytosol. Myo-Inositol 1-Phosphatase (EC 3.1.3.25), encoded by EC2749250_RS10435.
- Water + 1D-myo-Inositol 3,4-bisphosphate => 1D-myo-inositol 3-phosphate(2-) + hydrogenphosphate in the cytosol. Inositol-3, 4-Bisphosphate 4-Phosphatase (EC 3.1.3.66), encoded by EC2749250_RS02570.
- Water + 1D-myo-inositol 3-phosphate(2-) => myo-inositol + hydrogenphosphate in the cytosol. Myo-Inositol 3-Phosphatase (EC 3.1.3.25), encoded by EC2749250_RS10435.
- Water + 1D-myo-inositol 4-phosphate(2-) => myo-inositol + hydrogenphosphate in the cytosol. Myo-Inositol 4-Phosphatase (EC 3.1.3.25), encoded by EC2749250_RS10435.
- Water + myo-inositol hexakisphosphate(12-) <=> myo-inositol 1,3,4,5,6-pentakisphosphate(10-) + hydrogenphosphate in the cytosol. myo-Inositol-hexakisphosphate 6-phosphohydrolase, encoded by WP_001132955.1 or EC2749250_RS01570.
- Water + 1-phosphatidyl-1D-myo-inositol 3,4,5-trisphosphate(7-) <=> phosphatidylinositol 4,5-bisphosphate + hydrogenphosphate in the cytosol. Phosphatidylinositol-3,4,5-trisphosphate 3-phosphohydrolase, encoded by WP_000491499.1.
- ATP + 1-phosphatidyl-1D-myo-inositol 4-phosphate(3-) <=> ADP + proton + phosphatidylinositol 4,5-bisphosphate in the cytosol. ATP:1-phosphatidyl-1D-myo-inositol-4-phosphate 5-phosphotransferase, encoded by WP_000193393.1 or WP_000818618.1.